Sulfur metabolism in Escherichia coli BCE032 MS 12
Subsystem of AGORA2 Escherichia coli BCE032 MS 12, a genome-scale metabolic model of Escherichia coli BCE032 MS 12, version 2.01. It holds 13 reactions and 21 genes.

1. S-Alkyl-L-cysteine S-oxide alkyl-sulfenate-lyase (ACOASL)
   S-Alkyl-L-cysteine S-oxide ⇌ 2-aminoacrylic acid + Alkyl sulfenate  (cytosol)
   Genes: ECBCE032MS12_RS16695

2. Adenosine phosphosulfate reductase (Menaquinol) (APSRmq), EC 1.8.4.8
   Menaquinol 8 + Phosphoadenosine phosphosulfate → 2 H+ + Menaquinone 8 + adenosine 3,5-bismonophosphate(4-) + Sulfite  (cytosol)
   Genes: 1116117.3.2974_12.peg

3. sulfite reductase (NADPH2) (SULRi), EC 1.8.1.2
   5 H+ + 3 NADPH + Sulfite → 3 H2O + Hydrogen sulfide + 3 NADP+  (cytosol)
   Genes: 1116117.3.2975_14.peg or 1116117.3.2976_15.peg

4. Thiosulfate thiol sulfurtransferase (TSULST)
   2 Reduced glutathione + thiosulfate(2-) ⇌ Oxidized glutathione + Hydrogen sulfide + Sulfite  (cytosol)
   Genes: WP_000577988.1
   MetaNetX MNXR84885

5. Thiosulfate Sulfurtransferase (THSFST), EC 2.8.1.1
   hydrogen cyanide + thiosulfate(2-) ⇌ H+ + Sulfite + thiocyanate  (cytosol)
   Genes: ECBCE032MS12_RS18740
   MetaNetX MNXR68599

6. thiol-containing-reductant:hydroperoxide oxidoreductase (H2O2OR)
   2 Aryl thiol + Hydroperoxide ⇌ H2O + alcohol + Oxidized thiol-containing reductant (R-S-S-R)  (cytosol)
   Genes: WP_001068682.1 or WP_000152290.1

7. S-Methyl-3-phospho-1-thio-D-glycerate phosphohydrolase (MPTGPH)
   H2O + S-Methyl-3-phospho-1-thio-D-glycerate ⇌ H+ + S-Methyl-1-thio-D-glycerate + phosphate  (cytosol)
   Genes: ECBCE032MS12_RS18540 or WP_000032691.1

8. Sulfoacetaldehyde acetyltransferase (SACALDACT), EC 2.3.3.15
   phosphate + Sulfoacetaldehyde → Acetyl phosphate + H+ + Sulfite  (cytosol)
   Genes: ECBCE032MS12_RS01830 or WP_001285927.1

9. Sulfate adenyltransferase (SADT2), EC 2.7.7.4
   ATP + GTP + H2O + sulfate → 5-adenylyl sulfate(2-) + GDP + phosphate + Diphosphate  (cytosol)
   Genes: ECBCE032MS12_RS14935 and (WP_000372108.1 or ECBCE032MS12_RS14940)
   MetaNetX MNXR69878

10. Taurine dioxygenase (TAUDO), EC 1.14.11.17
   2-Oxoglutarate + O2 + Taurine → Aminoacetaldehyde + CO2 + H+ + Sulfite + Succinate  (cytosol)
   Genes: ECBCE032MS12_RS01990
   MetaNetX MNXR69939

11. FMN-dependent monooxygenase taurine (TFMO2)
   Reduced FMN + O2 + Taurine → Aminoacetaldehyde + FMN + H2O + H+ + Sulfite  (cytosol)
   Genes: WP_000056006.1 or ECBCE032MS12_RS04965
   MetaNetX MNXR82821

12. AMP,sulfite:thioredoxin-disulfide oxidoreductase(adenosine-5-phosphosulfate-forming) (PAAMOR), EC 1.8.4.10
   H2O + Phosphoadenosine phosphosulfate + Reduced thioredoxin → AMP + 2 H+ + phosphate + Sulfite + Oxidized thioredoxin  (cytosol)
   Genes: ECBCE032MS12_RS14990 and unknown gene
   MetaNetX MNXR81713

13. Thioredoxin reductase (EC 1.8.1.9) (TRDRr)
   H+ + NADPH + Oxidized thioredoxin ⇌ NADP+ + Reduced thioredoxin  (cytosol)
   Genes: ECBCE032MS12_RS04725 or WP_000537418.1
   MetaNetX MNXR84310

Genes: ECBCE032MS12_RS16695, 1116117.3.2974_12.peg, WP_001068682.1, WP_000152290.1, ECBCE032MS12_RS18540, WP_000032691.1, ECBCE032MS12_RS14990, ECBCE032MS12_RS01830, WP_001285927.1, ECBCE032MS12_RS14935, WP_000372108.1, ECBCE032MS12_RS14940, 1116117.3.2975_14.peg, 1116117.3.2976_15.peg, ECBCE032MS12_RS01990, WP_000056006.1, ECBCE032MS12_RS04965, ECBCE032MS12_RS18740, ECBCE032MS12_RS04725, WP_000537418.1, WP_000577988.1